Bacterial chemotaxis - Klebsiella michiganensis RC10
KEGG pathway kmi02030
Organism: Klebsiella michiganensis RC10 (Prokaryotes > Bacteria > Enterobacteria > Klebsiella)
Projected from a reference pathway through KEGG orthologs, so not all of it need apply to this organism.
Class: Cellular Processes > Cell motility

Interactions and regulation (reference wiring, genes placed by orthology)
  Key: -> activation, -| inhibition, => induced expression, =| repressed expression, --- binding, -+- dissociation, ..> indirect effect, -/- lost interaction, ... state change.
  VW41_13470 [cheA] -> VW41_13415 [cheY]; VW41_13420 [cheB]; VW41_23475 [cheV] (phosphorylation)
  VW41_13420 [cheB] -> VW41_18845 [mcp] group (VW41_18845 [mcp], VW41_16795 [mcp], VW41_12615 [mcp], VW41_08650 [mcp], VW41_14360 [mcp], VW41_23280 [mcp], VW41_02700 [mcp], VW41_19495 [mcp], VW41_10760 [tsr], VW41_20485 [tsr], VW41_02200 [tsr], VW41_02285 [tsr], VW41_13435 [tar], VW41_14290 [tar], VW41_10310 [trg], VW41_10575 [trg], VW41_13430 [tap]); VW41_02500 [aer]/VW41_04490 [aer]/VW41_12455 [aer] (demethylation, inhibition)
  VW41_02500 [aer]/VW41_04490 [aer]/VW41_12455 [aer] -> the complex of VW41_13465 [cheW] + VW41_13470 [cheA]
  VW41_18845 [mcp] group -> the complex of VW41_13465 [cheW] + VW41_13470 [cheA]
  VW41_13415 [cheY] ..> the complex of fliN/VW41_05400 [fliN] + fliM/VW41_05405 [fliM] + fliG
  the complex of fliN/VW41_05400 [fliN] + fliM/VW41_05405 [fliM] + fliG ..> the complex of VW41_05580 [motA]/VW41_13480 [motA] + motB/VW41_05585 [motB]
  VW41_13425 [cheR] -> VW41_18845 [mcp] group; VW41_02500 [aer]/VW41_04490 [aer]/VW41_12455 [aer] (methylation, inhibition)
  VW41_13410 [cheZ] -| VW41_13415 [cheY] (dephosphorylation)
  fliN/VW41_05400 [fliN] -| VW41_13415 [cheY] (dephosphorylation)
  Maltose -> malE
  malE -> VW41_13435 [tar]/VW41_14290 [tar]
  VW41_13435 [tar]/VW41_14290 [tar] -> the complex of VW41_13465 [cheW] + VW41_13470 [cheA]
  D-Ribose -> VW41_00980 [rbsB] group (VW41_00980 [rbsB], VW41_10965 [rbsB], VW41_23630 [rbsB], VW41_07555 [rbsB])
  VW41_00980 [rbsB] group -> VW41_10310 [trg]/VW41_10575 [trg]
  VW41_10310 [trg]/VW41_10575 [trg] -> the complex of VW41_13465 [cheW] + VW41_13470 [cheA]
  D-Galactose -> VW41_15160 [mglB]
  VW41_15160 [mglB] -> VW41_10310 [trg]/VW41_10575 [trg]
  Dipeptide -> VW41_23180 [dppA]/VW41_09665 [dppA]/VW41_10645 [dppA]
  VW41_23180 [dppA]/VW41_09665 [dppA]/VW41_10645 [dppA] -> VW41_13430 [tap]
  VW41_13430 [tap] -> the complex of VW41_13465 [cheW] + VW41_13470 [cheA]
  Serine -> VW41_10760 [tsr] group (VW41_10760 [tsr], VW41_20485 [tsr], VW41_02200 [tsr], VW41_02285 [tsr])
  VW41_10760 [tsr] group -> the complex of VW41_13465 [cheW] + VW41_13470 [cheA]
  L-Aspartate -> VW41_13435 [tar]/VW41_14290 [tar]

Genes
  VW41_18845: hypothetical protein [K03406]
  VW41_16795: chemotaxis protein [K03406]
  VW41_12615: chemotaxis protein [K03406]
  VW41_08650: chemotaxis protein [K03406]
  VW41_14360: chemotaxis protein [K03406]
  VW41_23280: chemotaxis protein [K03406]
  VW41_02700: chemotaxis protein [K03406]
  VW41_19495: chemotaxis protein [K03406]
  VW41_10760: chemotaxis protein [K05874]
  VW41_20485: chemotaxis protein [K05874]
  VW41_02200: chemotaxis protein [K05874]
  VW41_02285: chemotaxis protein [K05874]
  VW41_13435: chemotaxis protein [K05875]
  VW41_14290: chemotaxis protein [K05875]
  VW41_10310: chemotaxis protein [K05876]
  VW41_10575: Tar [K05876]
  VW41_13430: methyl-accepting protein IV [K05877]
  VW41_02500: aerotaxis receptor Aer [K03776]
  VW41_04490: chemotaxis protein [K03776]
  VW41_12455: chemotaxis protein [K03776]
  malE (VW41_00700): sugar ABC transporter substrate-binding protein [K10108]
  VW41_00980: transcriptional regulator [K10439]
  VW41_10965: sugar ABC transporter substrate-binding protein [K10439]
  VW41_23630: D-ribose transporter subunit RbsB [K10439]
  VW41_07555: ABC transporter substrate-binding protein [K10439]
  VW41_15160: sugar ABC transporter substrate-binding protein [K10540]
  VW41_23180: peptide ABC transporter substrate-binding protein [K12368]
  VW41_09665: peptide ABC transporter substrate-binding protein [K12368]
  VW41_10645: peptide ABC transporter substrate-binding protein [K12368]
  VW41_13470: chemotaxis protein CheA [K03407; EC 2.7.13.3]
  VW41_13465: chemotaxis protein CheW [K03408]
  VW41_13415: chemotaxis protein CheY [K03413]
  VW41_13410: chemotaxis protein CheZ [K03414]
  VW41_13420: chemotaxis protein [K03412; EC 3.1.1.61, 3.5.1.44]
  VW41_23475: chemotaxis protein CheV [K03415]
  VW41_13425: chemotaxis protein CheR [K00575; EC 2.1.1.80]
  fliG (VW41_13735): flagellar motor switch protein G [K02410]
  fliG (VW41_05425): flagellar motor switch protein G [K02410]
  fliM (VW41_13765): flagellar motor switch protein FliM [K02416]
  VW41_05405: flagellar motor switch protein FliM [K02416]
  fliN (VW41_13770): flagellar motor switch protein FliN [K02417]
  VW41_05400: flagellar motor switch protein FliN [K02417]
  VW41_05580: flagellar motor protein MotA [K02556]
  VW41_13480: flagellar motor protein MotA [K02556]
  VW41_05585: flagellar motor protein B [K02557]
  motB (VW41_13475): flagellar motor protein MotB [K02557]
